Cardiolipin Biosynthesis CL(i-15:0/i-16:0/a-17:0/i-19:0) (PW545640)

Organism: Mus musculus
Category: Metabolic
Propagated by homology from PW465814

Summary:
Cardiolipin (CL) is an important component of the inner mitochondrial membrane where it constitutes about 20% of the total lipid composition. It is essential for the optimal function of numerous enzymes that are involved in mitochondrial energy metabolism (Wikipedia). Cardiolipin biosynthesis occurs mainly in the mitochondria, but there also exists an alternative synthesis route for CDP-diacylglycerol that takes place in the endoplasmic reticulum. This second route may supplement this pathway. All membrane-localized enzymes are coloured dark green in the image. First, dihydroxyacetone phosphate (or glycerone phosphate) from glycolysis is used by the cytosolic enzyme glycerol-3-phosphate dehydrogenase [NAD(+)] to synthesize sn-glycerol 3-phosphate. Second, the mitochondrial outer membrane enzyme glycerol-3-phosphate acyltransferase esterifies an acyl-group to the sn-1 position of sn-glycerol 3-phosphate to form 1-acyl-sn-glycerol 3-phosphate (lysophosphatidic acid or LPA). Third, the enzyme 1-acyl-sn-glycerol-3-phosphate acyltransferase converts LPA into phosphatidic acid (PA or 1,2-diacyl-sn-glycerol 3-phosphate) by esterifying an acyl-group to the sn-2 position of the glycerol backbone. PA is then transferred to the inner mitochondrial membrane to continue cardiolipin synthesis. Fourth, magnesium-dependent phosphatidate cytidylyltransferase catalyzes the conversion of PA into CDP-diacylglycerol. Fifth, CDP-diacylglycerol--glycerol-3-phosphate 3-phosphatidyltransferase synthesizes phosphatidylglycerophosphate (PGP). Sixth, phosphatidylglycerophosphatase and protein-tyrosine phosphatase dephosphorylates PGP to form phosphatidylglycerol (PG). Last, cardiolipin synthase catalyzes the synthesis of cardiolipin by transferring a phosphatidyl group from a second CDP-diacylglycerol to PG. It requires a divalent metal cation cofactor.

Reactions among these elements:
1. Dihydroxyacetone phosphate + NADH => Glycerol 3-phosphate + NAD; enzyme: Glycerol-3-phosphate dehydrogenase [NAD(+)], cytoplasmic (Gpd1)
2. Isopentadecanoyl-CoA + Glycerol 3-phosphate => Coenzyme A + LysoPA(i-15:0/0:0); enzyme: Glycerol-3-phosphate acyltransferase

Proteins:
Glycerol-3-phosphate dehydrogenase [NAD(+)], cytoplasmic (Gpd1, P13707); Glycerol-3-phosphate dehydrogenase [NAD(+)], cytoplasmic (Gpd1, Q5DTS5); 1-Acyl-sn-glycerol-3-phosphate acyltransferase epsilon (Agpat5, Q9D1E8); 1-acyl-sn-glycerol-3-phosphate acyltransferase epsilon (Agpat5, Q8CGN6); Phosphatidate cytidylyltransferase 2 (Cds2, Q99L43); Phosphatidate cytidylyltransferase 2 (Cds2, Q6NSU1); CDP-diacylglycerol--glycerol-3-phosphate 3-phosphatidyltransferase, mitochondrial (Pgs1, Q8BHF7); CDP-diacylglycerol--glycerol-3-phosphate 3-phosphatidyltransferase, mitochondrial (Pgs1, Q8R4R7); Phosphatidylglycerophosphatase and protein-tyrosine phosphatase 1 (Ptpmt1, Q66GT5); Phosphatidylglycerophosphatase and protein-tyrosine phosphatase 1 (Ptpmt1, Q9D622); Glycerol-3-phosphate acyltransferase; Cardiolipin synthase

Genes in the diagram:
Gpam, Crls1

Metabolites:
CDP-DG(a-17:0/i-19:0); CDP-DG(i-15:0/i-16:0); Coenzyme A; Cytidine monophosphate; Cytidine triphosphate; Dihydroxyacetone phosphate; Glycerol 3-phosphate; Hydrogen Ion; Isohexadecanoyl-CoA; Isopentadecanoyl-CoA; LysoPA(i-15:0/0:0); NAD; NADH; PG(16:0/16:0); Phosphate; Pyrophosphate; Water